One subsystem of Hyphomicrobium-nitrativorans (paromita98/RECONSTRUCTION-OF-GENOME-SCALE-METABOLIC-MODEL), a genome-scale metabolic model of Hyphomicrobium nitrativorans: 9 reactions and 1 gene.

- Adenine + PRPP => H+ + AMP + PPi in the cytosol. AMP:diphosphate phospho-D-ribosyltransferase (EC 2.4.2.7), encoded by NC_022997_1_3617903_3617388.
- PRPP + HYXN => H+ + PPi + IMP in the cytosol. IMP:diphosphate phospho-D-ribosyltransferase (EC 2.4.2.8), no gene assigned.
- PRPP + Guanine => H+ + PPi + GMP in the cytosol. GMP:diphosphate 5-phospho-alpha-D-ribosyltransferase (EC 2.4.2.7), encoded by NC_022997_1_3617903_3617388.
- PRPP + XAN => H+ + PPi + XMP in the cytosol. XMP:pyrophosphate phosphoribosyltransferase (EC 2.4.2.8), no gene assigned.
- PRPP + 5-Amino-4-imidazolecarboxyamide => H+ + PPi + AICAR in the cytosol. 1-(5'-Phosphoribosyl)-5-amino-4-imidazolecarboxamide:pyrophosphate phosphoribosyltransferase (EC 2.4.2.7), encoded by NC_022997_1_3617903_3617388.
- H+ + PPi + AICAR <=> PRPP + C04051 in the cytosol. adenine phosphoribosyltransferase (EC 2.4.2.7), encoded by NC_022997_1_3617903_3617388.
- PRPP + Mercaptopurine <=> PPi + 6-Thioinosine 5'-monophosphate in the cytosol. 6-thioinosine 5'-monophosphate:diphosphate phospho-D-ribosyltransferase (EC 2.4.2.8), no gene assigned.
- PRPP + 6-Methylmercaptopurine => PPi + 6-Methylthioinosine-5'-monophosphate in the cytosol. 6-methylthiopurine 5'-monophosphate ribonucleotide:diphosphate phospho-D-ribosyltransferase (EC 2.4.2.8), no gene assigned.
- PRPP + Thioguanine <=> PPi + 6-Thioguanosine monophosphate in the cytosol. 6-thioguanosine monophosphate:diphosphate phospho-D-ribosyltransferase (EC 2.4.2.8), no gene assigned.

Subsystem: adenine salvage